1496.2356.PATRIC.KEGGprot.bhi (csbl/cdifficile_diet_interactions): Drug metabolism - cytochrome P450
Organism: an organism or community that the file does not name
3 reactions and 2 genes.
The model file names no subsystems; reactions are grouped by the subsystem or pathway that their identifiers have in BiGG, VMH, KEGG or MetaCyc, so a group may be only a fragment of its pathway.
Gene identifiers with a prefix, such as toc:Toce_0214, appear to be sequence matches in KEGG and can belong to other species.

reaction | equation | compartment | EC | gene rule | PMID
rxn11834_c: 2-phenyl-1,3-propanediol monocarbamate:NAD+ oxidoreductase | 2-Phenyl-1,3-propanediol monocarbamate + NAD <-> 3-Carbamoyl-2-phenylpropionaldehyde + NADH + H+ | cytosol | 1.1.1.1 | toc:Toce_0214 or pfu:PF0075 | -
rxn11838_c: 4-hydroxy-5-phenyltetrahydro-1,3-oxazin-2-one:NAD+ oxidoreductase | 4-Hydroxy-5-phenyltetrahydro-1,3-oxazin-2-one + NAD -> 5-Phenyl-1,3-oxazinane-2,4-dione + NADH + H+ | cytosol | 1.1.1.1 | toc:Toce_0214 or pfu:PF0075 | -
rxn11809_c: alcophosphamide:NAD+ oxidoreductase | Aldophosphamide + NADH + H+ <-> Alcophosphamide + NAD | cytosol | 1.1.1.1 | toc:Toce_0214 or pfu:PF0075 | -